nitrate assimilation in Arabidopsis thaliana
Subsystem of Arnold2014_WT_cold_Loopless_Rmin (HAHerrmann/FluxSamplingCol0Fum2), a genome-scale metabolic model of Arabidopsis thaliana. It holds 3 reactions and 4 genes.

- NADH + Nitrate => H2O, water + Nitrite + NAD+ in the cytosol. NO3 reductase (EC 1.7.1.1), encoded by 2*(NIA1 or NIA2).
- Nitrate + NADPH <=> NADP+ + H2O, water + Nitrite in the cytosol. NO3 reductase (EC 1.7.1.3), encoded by 2*(NIA1 or NIA2).
- Nitrite + 8 H+, proton + 6 Reduced ferredoxin => 6 Oxidized ferredoxin + 2 H2O, water + Ammonia in the chloroplast. Fd-NO2 reductase (EC 1.7.7.1), encoded by NIR1.

Genes: 2*, NIA1, NIA2, NIR1